Microbial metabolism in diverse environments - Thioclava electrotropha (part 3 of 3)
KEGG pathway tec01120
Organism: Thioclava electrotropha (Prokaryotes > Bacteria > Alphaproteobacteria > Thioclava)
Projected from a reference pathway through KEGG orthologs, so not all of it need apply to this organism.

[Further reactions]
  3-Oxoadipate <=> 2-Maleylacetate. 3-Oxoadipate + NADP+ <=> 2-Maleylacetate + NADPH + H+ (R02989, EC 1.3.1.32). Catalysed by maleylacetate reductase: AKL02_012965.
  3-Oxoadipate <=> 3-Oxoadipyl-CoA. Succinyl-CoA + 3-Oxoadipate <=> Succinate + 3-Oxoadipyl-CoA (R02990, EC 2.8.3.6). Catalysed by 3-oxoadipate CoA-transferase, alpha subunit: AKL02_008215; 3-oxoadipate CoA-transferase, beta subunit: AKL02_008220.
  Thiosulfate <=> Sulfite. Thiosulfate + Cyanide ion <=> Sulfite + Thiocyanate (R01931, EC 2.8.1.1). Catalysed by thiosulfate/3-mercaptopyruvate sulfurtransferase: sseA (AKL02_001430), AKL02_014160.
  D-Glucose 1-phosphate <=> UDP-glucose. UTP + D-Glucose 1-phosphate <=> Diphosphate + UDP-glucose (R00289, EC 2.7.7.9). Catalysed by UTP--glucose-1-phosphate uridylyltransferase: galU (AKL02_000310).
  UDP-glucose <=> UDP-glucuronate. UDP-glucose + H2O + 2 NAD+ <=> UDP-glucuronate + 2 NADH + 2 H+ (R00286, EC 1.1.1.22). Catalysed by UDPglucose 6-dehydrogenase: AKL02_014900.
  O-Phospho-L-serine <=> L-Serine. O-Phospho-L-serine + H2O <=> L-Serine + Orthophosphate (R00582, EC 3.1.3.3). Catalysed by phosphoserine phosphatase: serB (AKL02_000940).
  Ethanol <=> Acetaldehyde. Ethanol + NADP+ <=> Acetaldehyde + NADPH + H+ (R00746, EC 1.1.1.2). Catalysed by alcohol dehydrogenase (NADP+): AKL02_013260.
  Ethanol <=> Acetaldehyde. Ethanol + NAD+ <=> Acetaldehyde + NADH + H+ (R00754, EC 1.1.1.1). Catalysed by S-(hydroxymethyl)glutathione dehydrogenase / alcohol dehydrogenase: AKL02_013980.
  D-Fructose 1-phosphate <=> Glycerone phosphate. D-Fructose 1-phosphate <=> Glycerone phosphate + D-Glyceraldehyde (R02568, EC 4.1.2.13). Catalysed by fructose-bisphosphate aldolase, class I: AKL02_011545; fructose-bisphosphate aldolase, class II: AKL02_010370, AKL02_018090.
  alpha-D-Glucose <=> beta-D-Glucose (R01602, EC 5.1.3.3). Catalysed by aldose 1-epimerase: AKL02_001670.
  beta-D-Glucose <=> beta-D-Glucose 6-phosphate. ATP + beta-D-Glucose <=> ADP + beta-D-Glucose 6-phosphate (R01600, EC 2.7.1.2). Catalysed by glucokinase: AKL02_009900.
  alpha-D-Glucose <=> alpha-D-Glucose 6-phosphate. ATP + alpha-D-Glucose <=> ADP + alpha-D-Glucose 6-phosphate (R01786, EC 2.7.1.2). Catalysed by glucokinase: AKL02_009900.
  D-Glucose 1-phosphate <=> alpha-D-Glucose 6-phosphate (R00959, EC 5.4.2.2). Catalysed by phosphoglucomutase: AKL02_010335.
  Butanal <=> Butanoyl-CoA. Butanal + CoA + NAD+ <=> Butanoyl-CoA + NADH + H+ (R01172, EC 1.2.1.10, 1.2.1.87). Catalysed by acetaldehyde/propanal dehydrogenase: AKL02_008265.
  myo-Inositol <=> 2,4,6/3,5-Pentahydroxycyclohexanone. myo-Inositol + NAD+ <=> 2,4,6/3,5-Pentahydroxycyclohexanone + NADH + H+ (R01183, EC 1.1.1.18). Catalysed by myo-inositol 2-dehydrogenase / D-chiro-inositol 1-dehydrogenase: AKL02_003925, iolG (AKL02_019540).
  2,4,6/3,5-Pentahydroxycyclohexanone <=> 3D-3,5/4-Trihydroxycyclohexane-1,2-dione. 2,4,6/3,5-Pentahydroxycyclohexanone <=> 3D-3,5/4-Trihydroxycyclohexane-1,2-dione + H2O (R02782, EC 4.2.1.44). Catalysed by inosose dehydratase: iolE (AKL02_019505).
  3D-3,5/4-Trihydroxycyclohexane-1,2-dione <=> 5-Deoxy-D-glucuronate. 3D-3,5/4-Trihydroxycyclohexane-1,2-dione + H2O <=> 5-Deoxy-D-glucuronate (R08603, EC 3.7.1.22). Catalysed by 3D-(3,5/4)-trihydroxycyclohexane-1,2-dione acylhydrolase (decyclizing): iolD (AKL02_019510).
  5-Deoxy-D-glucuronate <=> 2-Deoxy-5-keto-D-gluconic acid (R08503, EC 5.3.1.30). Catalysed by 5-deoxy-glucuronate isomerase: iolB (AKL02_019500).
  2-Deoxy-5-keto-D-gluconic acid <=> 2-Deoxy-5-keto-D-gluconic acid 6-phosphate. 2-Deoxy-5-keto-D-gluconic acid + ATP <=> 2-Deoxy-5-keto-D-gluconic acid 6-phosphate + ADP (R05661, EC 2.7.1.92). Catalysed by 5-dehydro-2-deoxygluconokinase: iolC (AKL02_019515).
  D-Glucuronate <=> D-Fructuronate (R01482, EC 5.3.1.12). Catalysed by glucuronate isomerase: uxaC.
  Pyridoxamine <=> Pyridoxal. Pyridoxamine + H2O + Oxygen <=> Pyridoxal + Ammonia + Hydrogen peroxide (R01710, EC 1.4.3.5). Catalysed by pyridoxamine 5'-phosphate oxidase: pdxH (AKL02_013625).
  Pyridoxine <=> Pyridoxal. Pyridoxine + Oxygen <=> Pyridoxal + Hydrogen peroxide (R01711, EC 1.4.3.5). Catalysed by pyridoxamine 5'-phosphate oxidase: pdxH.
  O-Phospho-L-homoserine <=> L-Threonine. O-Phospho-L-homoserine + H2O <=> L-Threonine + Orthophosphate (R01466, EC 4.2.3.1). Catalysed by threonine synthase: AKL02_002585.
  L-Threonine <=> Glycine. L-Threonine <=> Glycine + Acetaldehyde (R00751, EC 4.1.2.48). Catalysed by threonine aldolase: AKL02_007525.
  L-Homoserine <=> L-Aspartate 4-semialdehyde. L-Homoserine + NAD+ <=> L-Aspartate 4-semialdehyde + NADH + H+ (R01773, EC 1.1.1.3). Catalysed by homoserine dehydrogenase: AKL02_005855.
  L-Homoserine <=> L-Aspartate 4-semialdehyde. L-Homoserine + NADP+ <=> L-Aspartate 4-semialdehyde + NADPH + H+ (R01775, EC 1.1.1.3). Catalysed by homoserine dehydrogenase: AKL02_005855.
  L-Homoserine <=> O-Succinyl-L-homoserine. Succinyl-CoA + L-Homoserine <=> CoA + O-Succinyl-L-homoserine (R01777, EC 2.3.1.46). Catalysed by homoserine O-acetyltransferase/O-succinyltransferase: AKL02_001595; homoserine O-succinyltransferase/O-acetyltransferase: AKL02_009610.
  L-Rhamnose <=> L-Rhamnulose (R02437, EC 5.3.1.14). Catalysed by L-rhamnose isomerase: AKL02_008925.
  D-Mannonate <=> D-Fructuronate. D-Mannonate + NAD+ <=> D-Fructuronate + NADH + H+ (R02454, EC 1.1.1.57). Catalysed by fructuronate reductase: AKL02_003740.
  4-Hydroxyphenylacetate <=> 3,4-Dihydroxyphenylacetate. 4-Hydroxyphenylacetate + Oxygen + NADH + H+ <=> 3,4-Dihydroxyphenylacetate + NAD+ + H2O (R02698, EC 1.14.14.9). Catalysed by 4-hydroxyphenylacetate 3-monooxygenase: AKL02_008305.
  N-Succinyl-LL-2,6-diaminoheptanedioate <=> LL-2,6-Diaminoheptanedioate. N-Succinyl-LL-2,6-diaminoheptanedioate + H2O <=> Succinate + LL-2,6-Diaminoheptanedioate (R02734, EC 3.5.1.18). Catalysed by succinyl-diaminopimelate desuccinylase: AKL02_001880, dapE (AKL02_018785).
  LL-2,6-Diaminoheptanedioate <=> meso-2,6-Diaminoheptanedioate (R02735, EC 5.1.1.7). Catalysed by diaminopimelate epimerase: AKL02_000780.
  meso-2,6-Diaminoheptanedioate <=> L-Lysine. meso-2,6-Diaminoheptanedioate <=> L-Lysine + CO2 (R00451, EC 4.1.1.20). Catalysed by diaminopimelate decarboxylase: lysA (AKL02_016965).
  2-Carboxy-2,5-dihydro-5-oxofuran-2-acetate <=> 3-Carboxy-cis,cis-muconate (R03307, EC 5.5.1.2). Catalysed by 3-carboxy-cis,cis-muconate cycloisomerase: AKL02_012260.
  2-Carboxy-2,5-dihydro-5-oxofuran-2-acetate <=> 2-Oxo-2,3-dihydrofuran-5-acetate. 2-Carboxy-2,5-dihydro-5-oxofuran-2-acetate <=> 2-Oxo-2,3-dihydrofuran-5-acetate + CO2 (R03470, EC 4.1.1.44). Catalysed by 4-carboxymuconolactone decarboxylase: AKL02_007265, pcaC (AKL02_012280), AKL02_013280.
  3-Hydroxy-3-(4-methylpent-3-en-1-yl)glutaryl-CoA <=> 7-Methyl-3-oxo-6-octenoyl-CoA. 3-Hydroxy-3-(4-methylpent-3-en-1-yl)glutaryl-CoA <=> 7-Methyl-3-oxo-6-octenoyl-CoA + Acetate (R08090, EC 4.1.3.4). Catalysed by hydroxymethylglutaryl-CoA lyase: AKL02_007185.
  7-Methyl-3-oxo-6-octenoyl-CoA <=> 5-Methylhex-4-enoyl-CoA + Acetyl-CoA. 7-Methyl-3-oxo-6-octenoyl-CoA + CoA <=> 5-Methylhex-4-enoyl-CoA + Acetyl-CoA (R08091, EC 2.3.1.16). Catalysed by acetyl-CoA acyltransferase: AKL02_016740.
  (2E)-5-Methylhexa-2,4-dienoyl-CoA <=> 3-Hydroxy-5-methylhex-4-enoyl-CoA. (2E)-5-Methylhexa-2,4-dienoyl-CoA + H2O <=> 3-Hydroxy-5-methylhex-4-enoyl-CoA (R08093, EC 4.2.1.17). Catalysed by 3-hydroxyacyl-CoA dehydrogenase / enoyl-CoA hydratase / 3-hydroxybutyryl-CoA epimerase: AKL02_001010.
  3-Hydroxy-5-methylhex-4-enoyl-CoA <=> 5-Methyl-3-oxo-4-hexenoyl-CoA. 3-Hydroxy-5-methylhex-4-enoyl-CoA + NAD+ <=> 5-Methyl-3-oxo-4-hexenoyl-CoA + NADH + H+ (R08094, EC 1.1.1.35). Catalysed by 3-hydroxyacyl-CoA dehydrogenase / enoyl-CoA hydratase / 3-hydroxybutyryl-CoA epimerase: AKL02_001010.
  5-Methyl-3-oxo-4-hexenoyl-CoA <=> 3-Methylcrotonyl-CoA. 5-Methyl-3-oxo-4-hexenoyl-CoA + CoA <=> 3-Methylcrotonyl-CoA + Acetyl-CoA (R08095, EC 2.3.1.16). Catalysed by acetyl-CoA acyltransferase: AKL02_016740.
  2-Chloromaleylacetate <=> 2-Maleylacetate. 2-Chloromaleylacetate + NADH <=> 2-Maleylacetate + NAD+ + Cl- (R05355, EC 1.3.1.32). Catalysed by maleylacetate reductase: AKL02_012965.
  O-Phospho-L-serine <=> 3-Phosphonooxypyruvate. O-Phospho-L-serine + 2-Oxoglutarate <=> 3-Phosphonooxypyruvate + L-Glutamate (R04173, EC 2.6.1.52). Catalysed by phosphoserine aminotransferase: AKL02_000935.
  2,3,4,5-Tetrahydrodipicolinate <=> (2S,4S)-4-Hydroxy-2,3,4,5-tetrahydrodipicolinate. 2,3,4,5-Tetrahydrodipicolinate + NAD+ + H2O <=> (2S,4S)-4-Hydroxy-2,3,4,5-tetrahydrodipicolinate + NADH + H+ (R04198, EC 1.17.1.8). Catalysed by 4-hydroxy-tetrahydrodipicolinate reductase: AKL02_018995.
  2,3,4,5-Tetrahydrodipicolinate <=> (2S,4S)-4-Hydroxy-2,3,4,5-tetrahydrodipicolinate. 2,3,4,5-Tetrahydrodipicolinate + NADP+ + H2O <=> (2S,4S)-4-Hydroxy-2,3,4,5-tetrahydrodipicolinate + NADPH + H+ (R04199, EC 1.17.1.8). Catalysed by 4-hydroxy-tetrahydrodipicolinate reductase: AKL02_018995.
  3-Chloro-cis,cis-muconate <=> Protoanemonin. 3-Chloro-cis,cis-muconate <=> Protoanemonin + Hydrochloric acid + CO2 (R05390, EC 5.5.1.1). Catalysed by muconate cycloisomerase: AKL02_008290.
  Protoanemonin <=> cis-Acetylacrylate. Protoanemonin + H2O <=> cis-Acetylacrylate (R05510, EC 3.1.1.45). Catalysed by carboxymethylenebutenolidase: AKL02_008390.
  2-Bromomaleylacetate <=> 2-Maleylacetate. 2-Bromomaleylacetate + NADH + H+ <=> 2-Maleylacetate + NAD+ + Bromide (R07781, EC 1.3.1.32). Catalysed by maleylacetate reductase: AKL02_012965.
  2,3,4,5-Tetrahydrodipicolinate <=> N-Succinyl-2-L-amino-6-oxoheptanedioate. Succinyl-CoA + 2,3,4,5-Tetrahydrodipicolinate + H2O <=> CoA + N-Succinyl-2-L-amino-6-oxoheptanedioate (R04365, EC 2.3.1.117). Catalysed by 2,3,4,5-tetrahydropyridine-2,6-dicarboxylate N-succinyltransferase: dapD (AKL02_019170).
  N-Succinyl-LL-2,6-diaminoheptanedioate <=> N-Succinyl-2-L-amino-6-oxoheptanedioate. N-Succinyl-LL-2,6-diaminoheptanedioate + 2-Oxoglutarate <=> N-Succinyl-2-L-amino-6-oxoheptanedioate + L-Glutamate (R04475, EC 2.6.1.17). Catalysed by acetylornithine/N-succinyldiaminopimelate aminotransferase: AKL02_005330.
  cis-4-Carboxymethylenebut-2-en-4-olide <=> 2-Maleylacetate. cis-4-Carboxymethylenebut-2-en-4-olide + H2O <=> 2-Maleylacetate (R03893, EC 3.1.1.45). Catalysed by carboxymethylenebutenolidase: AKL02_008390.
  3-Sulfocatechol <=> 2-Hydroxymuconate. 3-Sulfocatechol + Oxygen + H2O <=> 2-Hydroxymuconate + Sulfite (R07795, EC 1.13.11.2). Catalysed by catechol 2,3-dioxygenase: AKL02_011190.
  Chloroacetaldehyde <=> Chloroacetic acid. Chloroacetaldehyde + NAD+ + H2O <=> Chloroacetic acid + NADH + H+ (R05286, EC 1.2.1.3). Catalysed by aldehyde dehydrogenase (NAD+): AKL02_001860, AKL02_006145, AKL02_014110, AKL02_018940.
  Chloroacetic acid <=> Glycolate. Chloroacetic acid + H2O <=> Glycolate + Hydrochloric acid (R05287, EC 3.8.1.2). Catalysed by 2-haloacid dehalogenase: AKL02_009295, AKL02_014380.
  4-Methylmuconolactone <=> 3-Methyl-cis,cis-hexadienedioate (R05300, EC 5.5.1.1). Catalysed by muconate cycloisomerase: AKL02_008290.
  trans-3-Chloro-2-propene-1-ol <=> trans-3-Chloroallyl aldehyde. trans-3-Chloro-2-propene-1-ol + NAD+ <=> trans-3-Chloroallyl aldehyde + NADH + H+ (R05233, EC 1.1.1.1). Catalysed by S-(hydroxymethyl)glutathione dehydrogenase / alcohol dehydrogenase: AKL02_013980.
  trans-3-Chloroallyl aldehyde <=> trans-3-Chloroacrylic acid. trans-3-Chloroallyl aldehyde + H2O <=> trans-3-Chloroacrylic acid + 2 H+ (R05237, EC 1.2.1.3). Catalysed by aldehyde dehydrogenase (NAD+): AKL02_001860, AKL02_006145, AKL02_014110, AKL02_018940.
  cis-3-Chloro-2-propene-1-ol <=> cis-3-Chloroallyl aldehyde. cis-3-Chloro-2-propene-1-ol + NAD+ <=> cis-3-Chloroallyl aldehyde + NADH + H+ (R05234, EC 1.1.1.1). Catalysed by S-(hydroxymethyl)glutathione dehydrogenase / alcohol dehydrogenase: AKL02_013980.
  cis-3-Chloroallyl aldehyde <=> cis-3-Chloroacrylic acid. cis-3-Chloroallyl aldehyde + H2O <=> cis-3-Chloroacrylic acid + 2 H+ (R05238, EC 1.2.1.3). Catalysed by aldehyde dehydrogenase (NAD+): AKL02_001860, AKL02_006145, AKL02_014110, AKL02_018940.
  3-Vinylcatechol <=> 2-Hydroxy-6-oxoocta-2,4,7-trienoate. 3-Vinylcatechol + Oxygen <=> 2-Hydroxy-6-oxoocta-2,4,7-trienoate (R05404, EC 1.13.11.2). Catalysed by catechol 2,3-dioxygenase: AKL02_011190.
  Benzoylacetyl-CoA <=> Benzoyl-CoA. Benzoylacetyl-CoA + CoA <=> Benzoyl-CoA + Acetyl-CoA (R05506, EC 2.3.1.16). Catalysed by acetyl-CoA acyltransferase: AKL02_016740.
  Phenylpropanoate <=> cis-3-(Carboxy-ethyl)-3,5-cyclo-hexadiene-1,2-diol. Phenylpropanoate + Oxygen + NADH + H+ <=> cis-3-(Carboxy-ethyl)-3,5-cyclo-hexadiene-1,2-diol + NAD+ (R06782, EC 1.14.12.19). Catalysed by 3-phenylpropionate/trans-cinnamate dioxygenase ferredoxin reductase component: AKL02_001120.
  4-Chlorocatechol <=> 3-Chloro-cis,cis-muconate. 4-Chlorocatechol + Oxygen <=> 3-Chloro-cis,cis-muconate (R04258, EC 1.13.11.1). Catalysed by catechol 1,2-dioxygenase: AKL02_008295.
  4-Chlorocatechol <=> 5-Chloro-2-hydroxymuconic semialdehyde. 4-Chlorocatechol + Oxygen <=> 5-Chloro-2-hydroxymuconic semialdehyde (R05406, EC 1.13.11.2). Catalysed by catechol 2,3-dioxygenase: AKL02_011190.
  Lactoyl-CoA <=> (S)-Lactate. Lactoyl-CoA + Acetate <=> (S)-Lactate + Acetyl-CoA (R05508, EC 2.8.3.1). Catalysed by propionate CoA-transferase: AKL02_000105.
  cis-2-Chloro-4-carboxymethylenebut-2-en-1,4-olide <=> 2-Chloromaleylacetate. cis-2-Chloro-4-carboxymethylenebut-2-en-1,4-olide + H2O <=> 2-Chloromaleylacetate (R05511, EC 3.1.1.45). Catalysed by carboxymethylenebutenolidase: AKL02_008390.
  trans-4-Carboxymethylenebut-2-en-4-olide <=> 2-Maleylacetate. trans-4-Carboxymethylenebut-2-en-4-olide + H2O <=> 2-Maleylacetate (R06838, EC 3.1.1.45). Catalysed by carboxymethylenebutenolidase: AKL02_008390.
  D-Mannonate <=> 2-Dehydro-3-deoxy-D-gluconate. D-Mannonate <=> 2-Dehydro-3-deoxy-D-gluconate + H2O (R05606, EC 4.2.1.8). Catalysed by mannonate dehydratase: uxuA (AKL02_003745).
  2,5-Dichloro-carboxymethylenebut-2-en-4-olide <=> 2,5-Dichloro-4-oxohex-2-enedioate. 2,5-Dichloro-carboxymethylenebut-2-en-4-olide + H2O <=> 2,5-Dichloro-4-oxohex-2-enedioate (R06835, EC 3.1.1.45). Catalysed by carboxymethylenebutenolidase: AKL02_008390.
  2,5-Dichloro-4-oxohex-2-enedioate <=> 2-Chloro-3-oxoadipate. 2,5-Dichloro-4-oxohex-2-enedioate + 2 NADH + 2 H+ <=> 2-Chloro-3-oxoadipate + Hydrochloric acid + 2 NAD+ (R06848, EC 1.3.1.32). Catalysed by maleylacetate reductase: AKL02_012965.
  1-Hydroxymethylnaphthalene <=> 1-Naphthaldehyde. 1-Hydroxymethylnaphthalene + NAD+ <=> 1-Naphthaldehyde + NADH + H+ (R06917, EC 1.1.1.1). Catalysed by S-(hydroxymethyl)glutathione dehydrogenase / alcohol dehydrogenase: AKL02_013980.
  (2-Naphthyl)methanol <=> 2-Naphthaldehyde. (2-Naphthyl)methanol + NAD+ <=> 2-Naphthaldehyde + NADH + H+ (R06927, EC 1.1.1.1). Catalysed by S-(hydroxymethyl)glutathione dehydrogenase / alcohol dehydrogenase: AKL02_013980.
  2-Phenylacetamide <=> Phenylacetic acid. 2-Phenylacetamide + H2O <=> Phenylacetic acid + Ammonia (R02540, EC 3.5.1.4). Catalysed by amidase: AKL02_001640.
  Phenylacetonitrile <=> Phenylacetic acid. Phenylacetonitrile + 2 H2O <=> Phenylacetic acid + Ammonia (R07855, EC 3.5.5.1). Catalysed by nitrilase: AKL02_017480.
  3-Hydroxy-5-oxohexanoate <=> 3-Hydroxy-5-oxohexanoyl-CoA. 3-Hydroxy-5-oxohexanoate + Acetyl-CoA <=> 3-Hydroxy-5-oxohexanoyl-CoA + Acetate (R07832, EC 2.8.3.8). Catalysed by acetate CoA/acetoacetate CoA-transferase alpha subunit: AKL02_016755.
  Benzonitrile <=> Benzoate. Benzonitrile + 2 H2O <=> Benzoate + Ammonia (R05591, EC 3.5.5.1). Catalysed by nitrilase: AKL02_017480.
  Benzamide <=> Benzoate. Benzamide + H2O <=> Benzoate + Ammonia (R05590, EC 3.5.1.4). Catalysed by amidase: AKL02_001640.
  Trinitrotoluene <=> 4-Hydroxylamino-2,6-dinitrotoluene. Trinitrotoluene + 2 NADPH + 2 H+ <=> 4-Hydroxylamino-2,6-dinitrotoluene + 2 NADP+ + H2O (R08014, EC 1.-.-.-). Catalysed by N-ethylmaleimide reductase: AKL02_007705.
  2,4-Diamino-6-nitrotoluene <=> 2,4-Diamino-6-hydroxylaminotoluene (R08034, EC 1.12.99.6). Catalysed by hydrogenase large subunit: AKL02_015825; hydrogenase small subunit: AKL02_015830; uptake hydrogenase small subunit: AKL02_015845; uptake hydrogenase large subunit: AKL02_015840.
  Trinitrotoluene <=> 4-Hydroxylamino-2,6-dinitrotoluene. Trinitrotoluene + 2 NADH + 2 H+ <=> 4-Hydroxylamino-2,6-dinitrotoluene + 2 NAD+ + H2O (R08017, EC 1.-.-.-). Catalysed by N-ethylmaleimide reductase: AKL02_007705.
  Trinitrotoluene <=> 2-Hydroxylamino-4,6-dinitrotoluene. Trinitrotoluene + 2 NADH + 2 H+ <=> 2-Hydroxylamino-4,6-dinitrotoluene + 2 NAD+ + H2O (R08042, EC 1.-.-.-). Catalysed by N-ethylmaleimide reductase: AKL02_007705.
  2-Fluorobenzoate <=> 2-Fluorocyclohexadiene-cis,cis-1,2-diol-1-carboxylate. 2-Fluorobenzoate + NADH + H+ + Oxygen <=> 2-Fluorocyclohexadiene-cis,cis-1,2-diol-1-carboxylate + NAD+ (R08100, EC 1.14.12.10). Catalysed by benzoate/toluate 1,2-dioxygenase subunit alpha: AKL02_003780; benzoate/toluate 1,2-dioxygenase subunit beta: benB; benzoate/toluate 1,2-dioxygenase reductase component: AKL02_003790.
  2-Fluorobenzoate <=> 6-Fluorocyclohexadiene-cis,cis-1,2-diol-1-carboxylate. 2-Fluorobenzoate + NADH + H+ + Oxygen <=> 6-Fluorocyclohexadiene-cis,cis-1,2-diol-1-carboxylate + NAD+ (R08101, EC 1.14.12.10). Catalysed by benzoate/toluate 1,2-dioxygenase subunit alpha: AKL02_003780; benzoate/toluate 1,2-dioxygenase subunit beta: benB; benzoate/toluate 1,2-dioxygenase reductase component: AKL02_003790.
  3-Fluorocatechol <=> 2-Fluoro-cis,cis-muconate. 3-Fluorocatechol + Oxygen <=> 2-Fluoro-cis,cis-muconate (R08114, EC 1.13.11.1). Catalysed by catechol 1,2-dioxygenase: AKL02_008295.
  5-Fluoromuconolactone <=> 2-Maleylacetate. 5-Fluoromuconolactone + H2O <=> 2-Maleylacetate + Hydrofluoric acid (R08120, EC 3.1.1.45). Catalysed by carboxymethylenebutenolidase: AKL02_008390.
  4-Fluorocatechol <=> 3-Fluoro-cis,cis-muconate. 4-Fluorocatechol + Oxygen <=> 3-Fluoro-cis,cis-muconate (R08115, EC 1.13.11.1). Catalysed by catechol 1,2-dioxygenase: AKL02_008295.
  3-Fluoro-cis,cis-muconate <=> 4-Fluoromuconolactone (R08116, EC 5.5.1.1). Catalysed by muconate cycloisomerase: AKL02_008290.
  4-Fluoromuconolactone <=> 2-Maleylacetate. 4-Fluoromuconolactone + H2O <=> 2-Maleylacetate + Hydrofluoric acid (R08121, EC 3.1.1.45). Catalysed by carboxymethylenebutenolidase: AKL02_008390.
  3-Fluorobenzoate <=> 3-Fluorocyclohexadiene-cis,cis-1,2-diol-1-carboxylate. 3-Fluorobenzoate + NADH + Oxygen + H+ <=> 3-Fluorocyclohexadiene-cis,cis-1,2-diol-1-carboxylate + NAD+ (R08108, EC 1.14.12.10). Catalysed by benzoate/toluate 1,2-dioxygenase subunit alpha: AKL02_003780; benzoate/toluate 1,2-dioxygenase subunit beta: benB; benzoate/toluate 1,2-dioxygenase reductase component: AKL02_003790.
  3-Fluorocyclohexadiene-cis,cis-1,2-diol-1-carboxylate <=> 3-Fluorocatechol. 3-Fluorocyclohexadiene-cis,cis-1,2-diol-1-carboxylate + NAD+ <=> 3-Fluorocatechol + NADH + CO2 + H+ (R08111, EC 1.3.1.25). Catalysed by dihydroxycyclohexadiene carboxylate dehydrogenase: AKL02_003795.
  3-Fluorobenzoate <=> 5-Fluorocyclohexadiene-cis,cis-1,2-diol-1-carboxylate. 3-Fluorobenzoate + NADH + H+ + Oxygen <=> 5-Fluorocyclohexadiene-cis,cis-1,2-diol-1-carboxylate + NAD+ (R08109, EC 1.14.12.10). Catalysed by benzoate/toluate 1,2-dioxygenase subunit alpha: AKL02_003780; benzoate/toluate 1,2-dioxygenase subunit beta: benB; benzoate/toluate 1,2-dioxygenase reductase component: AKL02_003790.
  5-Fluorocyclohexadiene-cis,cis-1,2-diol-1-carboxylate <=> 4-Fluorocatechol. 5-Fluorocyclohexadiene-cis,cis-1,2-diol-1-carboxylate + NAD+ <=> 4-Fluorocatechol + NADH + CO2 + H+ (R08112, EC 1.3.1.25). Catalysed by dihydroxycyclohexadiene carboxylate dehydrogenase: AKL02_003795.
  4-Fluorobenzoate <=> 4-Fluorocyclohexadiene-cis,cis-1,2-diol-1-carboxylate. 4-Fluorobenzoate + NADH + H+ + Oxygen <=> 4-Fluorocyclohexadiene-cis,cis-1,2-diol-1-carboxylate + NAD+ (R08110, EC 1.14.12.10). Catalysed by benzoate/toluate 1,2-dioxygenase subunit alpha: AKL02_003780; benzoate/toluate 1,2-dioxygenase subunit beta: benB; benzoate/toluate 1,2-dioxygenase reductase component: AKL02_003790.
  4-Fluorocyclohexadiene-cis,cis-1,2-diol-1-carboxylate <=> 4-Fluorocatechol. 4-Fluorocyclohexadiene-cis,cis-1,2-diol-1-carboxylate + NAD+ <=> 4-Fluorocatechol + NADH + CO2 + H+ (R08113, EC 1.3.1.25). Catalysed by dihydroxycyclohexadiene carboxylate dehydrogenase: AKL02_003795.
  Tetrachlorocatechol <=> Tetrachloro-cis,cis-muconate. Tetrachlorocatechol + Oxygen <=> Tetrachloro-cis,cis-muconate (R09134, EC 1.13.11.1). Catalysed by catechol 1,2-dioxygenase: AKL02_008295.
  2,3,5-Trichlorodienelactone <=> 2,3,5-Trichloromaleylacetate. 2,3,5-Trichlorodienelactone + H2O <=> 2,3,5-Trichloromaleylacetate (R09136, EC 3.1.1.45). Catalysed by carboxymethylenebutenolidase: AKL02_008390.
  2,3,5-Trichloromaleylacetate <=> 2,4-Dichloro-3-oxoadipate. 2,3,5-Trichloromaleylacetate + 2 NADH + 2 H+ <=> 2,4-Dichloro-3-oxoadipate + 2 NAD+ + Hydrochloric acid (R09137, EC 1.3.1.32). Catalysed by maleylacetate reductase: AKL02_012965.
  2,3,5-Trichloromaleylacetate <=> 2,4-Dichloro-3-oxoadipate. 2,3,5-Trichloromaleylacetate + 2 NADPH + 2 H+ <=> 2,4-Dichloro-3-oxoadipate + 2 NADP+ + Hydrochloric acid (R09138, EC 1.3.1.32). Catalysed by maleylacetate reductase: AKL02_012965.
  3-Chloro-2-methyldienelactone <=> 3-Chloro-2-methylmaleylacetate. 3-Chloro-2-methyldienelactone + H2O <=> 3-Chloro-2-methylmaleylacetate (R09220, EC 3.1.1.45). Catalysed by carboxymethylenebutenolidase: AKL02_008390.
  2-Chloro-5-methyl-cis-dienelactone <=> 2-Chloro-5-methylmaleylacetate. 2-Chloro-5-methyl-cis-dienelactone + H2O <=> 2-Chloro-5-methylmaleylacetate (R09222, EC 3.1.1.45). Catalysed by carboxymethylenebutenolidase: AKL02_008390.
  2-Chloro-5-methylmaleylacetate <=> 5-Methylmaleylacetate. 2-Chloro-5-methylmaleylacetate + NADH + H+ <=> 5-Methylmaleylacetate + NAD+ + Hydrochloric acid (R09223, EC 1.3.1.32). Catalysed by maleylacetate reductase: AKL02_012965.
  5-Methylmaleylacetate <=> 2-Methyl-3-oxoadipate. 5-Methylmaleylacetate + NADH + H+ <=> 2-Methyl-3-oxoadipate + NAD+ (R09224, EC 1.3.1.32). Catalysed by maleylacetate reductase: AKL02_012965.
  1D-chiro-Inositol <=> 1-Keto-D-chiro-inositol. 1D-chiro-Inositol + NAD+ <=> 1-Keto-D-chiro-inositol + NADH + H+ (R09951, EC 1.1.1.369). Catalysed by myo-inositol 2-dehydrogenase / D-chiro-inositol 1-dehydrogenase: AKL02_003925, iolG.
  3,24-Dioxocholest-4-en-26-oyl-CoA <=> 3-Oxochol-4-en-24-oyl-CoA. 3,24-Dioxocholest-4-en-26-oyl-CoA + CoA <=> 3-Oxochol-4-en-24-oyl-CoA + Propanoyl-CoA (R13467, EC 2.3.1.16). Catalysed by acetyl-CoA acyltransferase: AKL02_016740.
  3,22-Dioxochol-4-en-24-oyl-CoA <=> 3-Oxopregnene-20-carboxyl-CoA. 3,22-Dioxochol-4-en-24-oyl-CoA + CoA <=> 3-Oxopregnene-20-carboxyl-CoA + Acetyl-CoA (R13471, EC 2.3.1.16). Catalysed by acetyl-CoA acyltransferase: AKL02_016740.
  3-[(3aS,4S,5R,7aS)-5-Hydroxy-7a-methyl-1-oxooctahydro-1H-inden-4-yl]-3-oxopropanoyl-CoA <=> (3aS,4S,5R,7aS)-5-Hydroxy-7a-methyl-1-oxooctahydro-1H-indene-4-carboxyl-CoA + Acetyl-CoA. 3-[(3aS,4S,5R,7aS)-5-Hydroxy-7a-methyl-1-oxooctahydro-1H-inden-4-yl]-3-oxopropanoyl-CoA + CoA <=> (3aS,4S,5R,7aS)-5-Hydroxy-7a-methyl-1-oxooctahydro-1H-indene-4-carboxyl-CoA + Acetyl-CoA (R13479, EC 2.3.1.16). Catalysed by acetyl-CoA acyltransferase: AKL02_016740.
  9-Carboxy-6-methyl-3,7-dioxononanoyl-CoA <=> 7-Carboxy-4-methyl-5-oxoheptanoyl-CoA. 9-Carboxy-6-methyl-3,7-dioxononanoyl-CoA + CoA <=> 7-Carboxy-4-methyl-5-oxoheptanoyl-CoA + Acetyl-CoA (R13483, EC 2.3.1.16). Catalysed by acetyl-CoA acyltransferase: AKL02_016740.

[Other genes on the map]
  AKL02_012490: CoA transferase [K01796; EC 5.1.99.4]
  kduI (AKL02_003730): 5-dehydro-4-deoxy-D-glucuronate isomerase [K01815; EC 5.3.1.17]
  AKL02_006000: 2Fe-2S iron-sulfur cluster binding domain-containing protein [K04755]
  AKL02_003725: cupin domain-containing protein [K26933; EC 4.2.99.25]
  AKL02_012265: 3-keto-5-aminohexanoate cleavage protein [K27848; EC 2.3.1.318]

[Modules complete in this genome]
  Ectoine biosynthesis, aspartate => ectoine (M00033)
  Pentose phosphate pathway (Pentose phosphate cycle) (M00004)
  Pentose phosphate pathway, oxidative phase, glucose-6P => ribulose-5P (M00006)
  Pentose phosphate pathway, non-oxidative phase, fructose-6P => ribose-5P (M00007)
  Entner-Doudoroff pathway, glucose-6P => glyceraldehyde-3P + pyruvate (M00008)
  Ethylmalonyl pathway (M00373)
  Assimilatory sulfate reduction, sulfate => H2S (M00176)
  Benzoate degradation, benzoate => catechol / methylbenzoate => methylcatechol (M00551)
  Sulfur oxidation, SOX system, thiosulfate => sulfate (M00595)
  Catechol meta-cleavage, catechol => acetyl-CoA / 4-methylcatechol => propanoyl-CoA (M00569)
  Reductive pentose phosphate cycle (Calvin cycle) (M00165)
  CAM (Crassulacean acid metabolism), light (M00169)
